Tyrosine metabolism in Bifidobacteriaceae bacterium NR026
Subsystem of 2026098.4 (emmamglass/bacterialvaginosis_interactions), a genome-scale metabolic model of Bifidobacteriaceae bacterium NR026. It holds 5 reactions and 4 genes.
The model file names no subsystems; reactions are grouped by the subsystem or pathway that their identifiers have in BiGG, VMH, KEGG or MetaCyc, so a group may be only a fragment of its pathway.
Identifiers like aad:TC41_0457 are KEGG genes, often of other species, which seem to stand in for this genome's matching genes.

- H+ + 5-Carboxy-2-oxohept-3-enedioate -> CO2 + 2-Hydroxyhepta-2,4-dienedioate in the cytosol. 5-Oxopent-3-ene-1,2,5-tricarboxylate carboxy-lyase (EC 4.1.1.68), encoded by aad:TC41_0457.
- 2-Oxohept-3-enedioate <-> 2-Hydroxyhepta-2,4-dienedioate in the cytosol. rxn02885 (EC 5.3.2.M1, 5.3.3.-), encoded by aad:TC41_0457.
- O2 + L-Dopa -> 4-(L-Alanin-3-yl)-2-hydroxy-cis,cis-muconate 6-semialdehyde + H+ in the cytosol. 3,4-Dihydroxy-L-Phenylalanine:Oxygen 4,5-Oxidoreductase (Recyclizing) (EC 1.13.11.-, 1.13.11.29), encoded by mtv:RVBD_0781.
- 3,4-Dihydroxymandelaldehyde + NADH + H+ <-> 3,4-Dihydroxyphenylethyleneglycol + NAD in the cytosol. 3,4-Dihydroxyphenylglycolaldehyde Reductase (EC 1.1.1.1), encoded by gvh:HMPREF9231_0240.
- p-hydroxyphenylpyruvate -> 4-Hydroxy-enol-phenylpyruvate in the cytosol. 3-(4-Hydroxyphenyl)pyruvate keto-enol-isomerase (EC 5.3.2.1), encoded by sye:Syncc9902_1470.